One subsystem of Path2Models BMID000000141872, a genome-scale metabolic model of Burkholderia sp. YI23: 2 reactions and 6 genes.
The model assigns no subsystems; reactions are grouped by the KEGG pathway of their KEGG reaction, so a group may be only a fragment of its pathway. Arrows are two-way because the pipeline did not curate directions.

1. L-Phenylalanine:2-oxoglutarate aminotransferase, EC 2.6.1.1, 2.6.1.24, 2.6.1.42, 2.6.1.5, 2.6.1.57, 2.6.1.58, 2.6.1.60, 2.6.1.7, 2.6.1.9
   2-oxoglutarate + L-phenylalanine <-> keto-phenylpyruvate + L-glutamate  (intracellular)
   Genes: BYI23_A009130 or BYI23_D002020 or BYI23_D013220 or BYI23_A002450 or BYI23_A023710 or BYI23_D004760

2. L-phenylalanine:pyruvate aminotransferase, EC 2.6.1.58
   pyruvate + L-phenylalanine <-> keto-phenylpyruvate + L-alanine zwitterion  (intracellular)
   Genes: BYI23_A002450 or BYI23_A009130 or BYI23_A023710 or BYI23_D002020 or BYI23_D004760 or BYI23_D013220

Subsystem: Tropane, piperidine and pyridine alkaloid biosynthesis